AGORA2 Rhodococcus erythropolis XP: Alanine and aspartate metabolism
Organism: Rhodococcus erythropolis XP
10 reactions and 16 genes.

1. L-alanine dehydrogenase, EC 1.4.1.1
   L-alanine + Water + Nicotinamide adenine dinucleotide → proton + Nicotinamide adenine dinucleotide - reduced + Ammonium + Pyruvate  (cytosol)
   Genes: 1078016.3.3175.peg or 1078016.3.5903.peg

2. Alanine Racemase, EC 5.1.1.1
   L-alanine ⇌ D-alanine  (cytosol)
   Genes: 1078016.3.3962.peg

3. D-alanine--D-alanine ligase (EC 6.3.2.4)
   2 D-alanine + ATP → ADP + D-Alanyl-D-alanine + proton + hydrogenphosphate  (cytosol)

4. D-Amino acid dehydrogenase, EC 1.4.99.1
   D-alanine + Flavin adenine dinucleotide oxidized + Water → Flavin adenine dinucleotide reduced + Ammonium + Pyruvate  (cytosol)
   Genes: KEI_RS0101615

5. Argininosuccinate Lyase, EC 4.3.2.1
   N(omega)-(L-Arginino)succinate ⇌ L-arginine + Fumarate  (cytosol)
   Genes: 1078016.3.3333_25.peg or 1078016.3.5192_26.peg

6. Argininosuccinate Synthase, EC 6.3.4.5
   L-aspartate + ATP + L-citrulline → AMP + N(omega)-(L-Arginino)succinate + proton + Diphosphate  (cytosol)
   Genes: 1078016.3.5193_23.peg

7. Asparagine Synthase (Glutamine-Hydrolysing), EC 6.3.5.4
   L-aspartate + ATP + L-glutamine + Water → AMP + L-asparagine + L-glutamate + proton + Diphosphate  (cytosol)
   Genes: 1078016.3.5550_11.peg

8. L-Asparagine Amidohydrolase / Cyanoamino Acid Metabolism / Nitrogen Metabolism Ec:3.5.1.1 Ec:3.5.1.38
   L-asparagine + Water → L-aspartate + Ammonium  (cytosol)
   Genes: 1078016.3.1905_15.peg

9. L-aspartase, EC 4.3.1.1
   L-aspartate → Fumarate + Ammonium  (cytosol)
   Genes: KEI_RS0109375 or KEI_RS0107285

10. Aspartate Transaminase, EC 2.6.1.1
   2-Oxoglutarate + L-aspartate ⇌ L-glutamate + Oxaloacetate  (cytosol)
   Genes: 1078016.3.2853.peg or 1078016.3.3357.peg or 1078016.3.3359.peg or 1078016.3.4116.peg or 1078016.3.6240.peg

Genes: 1078016.3.3175.peg, 1078016.3.5903.peg, 1078016.3.3962.peg, 1078016.3.3333_25.peg, 1078016.3.5192_26.peg, 1078016.3.5193_23.peg, 1078016.3.5550_11.peg, KEI_RS0109375, KEI_RS0107285, 1078016.3.2853.peg, 1078016.3.3357.peg, 1078016.3.3359.peg, 1078016.3.4116.peg, 1078016.3.6240.peg, KEI_RS0101615, 1078016.3.1905_15.peg